One subsystem of Staphylococcus_aureus_subsp._aureus_MRSA252_SEED_model (yw595/SEED), a genome-scale metabolic model of Staphylococcus aureus subsp. aureus MRSA252: 30 reactions and 18 genes.

reaction | equation | compartment | EC | gene rule | PMID
Deoxyinosine:orthophosphate ribosyltransferase | Phosphate + H+ + Deoxyinosine <-> HYXN + deoxyribose-1-phosphate | cytosol | 2.4.2.4 | (peg.126) or (peg.2103) | -
Inosine ribohydrolase | H2O + Inosine <-> D-Ribose + HYXN | cytosol | 3.2.2.1 | peg.224 | -
Adenosine ribohydrolase | H2O + Adenosine <-> D-Ribose + Adenine | cytosol | 3.2.2.1 | peg.224 | -
Guanosine ribohydrolase | H2O + Guanosine <-> D-Ribose + Guanine | cytosol | 3.2.2.1 | peg.224 | -
Xanthosine ribohydrolase | H2O + Xanthosine <-> D-Ribose + XAN | cytosol | 3.2.2.1 | peg.224 | -
Xanthosine:orthophosphate ribosyltransferase | Phosphate + H+ + Xanthosine <-> XAN + Ribose 1-phosphate | cytosol | 2.4.2.-, 2.4.2.1 | (peg.126) or (peg.2103) | -
XMP:pyrophosphate phosphoribosyltransferase | PRPP + XAN -> PPi + XMP | cytosol | 2.4.2.8 | peg.386 | -
Xanthosine-5'-phosphate:L-glutamine amido-ligase (AMP-forming) | H2O + ATP + L-Glutamine + XMP -> PPi + AMP + L-Glutamate + H+ + GMP | cytosol | 6.3.5.2 | peg.389 | -
NADH:guanosine-5'-phosphate oxidoreductase(deaminating) | NADPH + 2 H+ + GMP -> NADP + NH3 + IMP | cytosol | 1.7.1.7 | peg.1271 | -
IMP:NAD+ oxidoreductase | H2O + NAD + IMP <-> NADH + H+ + XMP | cytosol | 1.1.1.205 | peg.388 | -
Xanthosine 5'-phosphate phosphohydrolase | H2O + XMP -> Phosphate + H+ + Xanthosine | cytosol | 3.1.3.5 | (peg.2701) or (peg.827) | -
IMP:L-aspartate ligase (GDP-forming) | GTP + L-Aspartate + IMP -> Phosphate + GDP + 2 H+ + Adenylosuccinate | cytosol | 6.3.4.4 | peg.17 | -
N6-(1,2-Dicarboxyethyl)AMP AMP-lyase | Adenylosuccinate <-> AMP + Fumarate | cytosol | 4.3.2.2 | peg.1890 | -
Inosine 5'-monophosphate phosphohydrolase | H2O + IMP -> Phosphate + H+ + Inosine | cytosol | 3.1.3.5 | (peg.2701) or (peg.827) | -
inosine:orthophosphate ribosyltransferase | Phosphate + H+ + Inosine <-> HYXN + Ribose 1-phosphate | cytosol | 2.4.2.15 | (peg.126) or (peg.2103) | -
IMP:pyrophosphate phosphoribosyltransferase | PRPP + HYXN -> PPi + IMP | cytosol | 2.4.2.8 | peg.484 | -
Adenosine:orthophosphate ribosyltransferase | Phosphate + H+ + Adenosine <-> Adenine + Ribose 1-phosphate | cytosol | 2.4.2.1 | (peg.126) or (peg.2103) | -
AMP:pyrophosphate phosphoribosyltransferase | PRPP + Adenine -> PPi + AMP | cytosol | 2.4.2.8 | peg.1621 | -
guanosine:orthophosphate ribosyltransferase | Phosphate + H+ + Guanosine <-> Guanine + Ribose 1-phosphate | cytosol | 2.4.2.15 | (peg.126) or (peg.2103) | -
GMP:pyrophosphate phosphoribosyltransferase | PRPP + Guanine -> PPi + GMP | cytosol | 2.4.2.7 | peg.484 | -
Guanosine 5'-monophosphate phosphohydrolase | H2O + GMP -> Phosphate + H+ + Guanosine | cytosol | 3.1.3.5 | (peg.2701) or (peg.827) | -
ATP:AMP phosphotransferase | ATP + AMP <-> 2 ADP | cytosol | 2.7.4.3 | peg.2186 | -
dGTP triphosphohydrolase | H2O + dGTP <-> H+ + Deoxyguanosine + Triphosphate | cytosol | 3.1.5.1 | peg.580 | -
ATP:deoxyguanosine 5'-phosphotransferase | ATP + Deoxyguanosine <-> ADP + dGMP | cytosol | 2.7.1.113 | peg.533 and peg.534 | -
2'-Deoxyguanosine 5'-monophosphate phosphohydrolase | H2O + dGMP -> Phosphate + H+ + Deoxyguanosine | cytosol | 3.1.3.5 | (peg.2701) or (peg.827) | -
Adenosine 5'-monophosphate phosphohydrolase | H2O + AMP -> Phosphate + H+ + Adenosine | cytosol | 3.1.3.5 | (peg.2701) or (peg.827) | -
ATP:nucleoside-diphosphate phosphatransferase | ATP + GDP <-> ADP + GTP | cytosol | 2.7.4.6 | peg.1398 | -
ATP:deoxyadenosine 5'-phosphotransferase | ATP + Deoxyadenosine <-> ADP + dAMP | cytosol | 2.7.1.76 | peg.533 and peg.534 | -
ATP:AMP phosphotransferase | ATP + dAMP <-> ADP + dADP | cytosol | 2.7.4.3 | peg.2186 | -
2'-Deoxyadenosine 5'-monophosphate phosphohydrolase | H2O + dAMP -> Phosphate + H+ + Deoxyadenosine | cytosol | 3.1.3.5 | (peg.2701) or (peg.827) | -

Genes: peg.224, peg.126, peg.2103, peg.533, peg.534, peg.389, peg.1890, peg.388, peg.1271, peg.2186, peg.484, peg.1621, peg.17, peg.2701, peg.827, peg.580, peg.386, peg.1398

Subsystem: Purine conversions